Carotenoid metabolism in an organism or community that the file does not name
Subsystem of Model Exported from COBRA Toolbox (emilpaulitz/PCM), a genome-scale metabolic model of an organism or community that the file does not name. It holds 36 reactions and 14 genes.

- NAD+ + all-trans-Phytoene <-> NADH + H+, proton + all-trans-Phytofluene in the chloroplast. 15-cis-phytoene:plastoquinone oxidoreductase (EC 1.3.5.5), encoded by LOC11432737 or lcl_NC_053044.1_prot_XP_024633627.1_3705.
- NAD+ + all-trans-Phytofluene <-> NADH + H+, proton + all-trans-zeta-Carotene in the chloroplast. 15-cis-phytoene:acceptor oxidoreductase (EC 1.3.5.5, 1.3.99.30), encoded by LOC11432737 or lcl_NC_053044.1_prot_XP_024633627.1_3705.
- NADH + O2, oxygen + H+, proton + all-trans-zeta-Carotene <-> 2 H2O, water + NAD+ + all-trans-Neurosporene in the chloroplast. zeta-Carotene, hydrogen-donor:oxygen oxidoreductase (EC 1.3.5.6, 1.3.99.30), encoded by LOC11415648 or lcl_NC_053042.1_prot_XP_003591015.2_3951.
- NADH + O2, oxygen + H+, proton + all-trans-Neurosporene <-> 2 H2O, water + NAD+ + Lycopene in the chloroplast. Neurosporene, hydrogen-donor:oxygen oxidoreductase (EC 1.3.5.6, 1.3.99.30), encoded by LOC11415648 or lcl_NC_053042.1_prot_XP_003591015.2_3951.
- O2, oxygen + 2 H+, proton + 2 Reduced ferredoxin + alpha-Carotene <-> H2O, water + 2 Oxidized ferredoxin + Zeinoxanthin in the chloroplast. alpha-carotene,reduced ferredoxin [iron-sulfur] cluster:oxygen 3-oxidoreductase (EC 1.14.15.24), encoded by lcl_NC_053042.1_prot_XP_003592203.1_5068 or lcl_NC_053042.1_prot_XP_039685850.1_5069 or lcl_NC_053047.1_prot_XP_013452221.1_1593.
- O2, oxygen + 2 H+, proton + 2 Reduced ferredoxin + Echinenone <-> H2O, water + 2 Oxidized ferredoxin + 3'-Hydroxyechinenone in the chloroplast. echinenone,reduced ferredoxin [iron-sulfur] cluster:oxygen 3-oxidoreductase (EC 1.14.15.24), encoded by lcl_NC_053042.1_prot_XP_003592203.1_5068 or lcl_NC_053042.1_prot_XP_039685850.1_5069 or lcl_NC_053047.1_prot_XP_013452221.1_1593.
- O2, oxygen + 2 H+, proton + 2 Reduced ferredoxin + Echinenone <-> H2O, water + 2 Oxidized ferredoxin + 3-Hydroxyechinenone in the chloroplast. echinenone,reduced ferredoxin [iron-sulfur] cluster:oxygen 3-oxidoreductase (EC 1.14.15.24), encoded by lcl_NC_053042.1_prot_XP_003592203.1_5068 or lcl_NC_053042.1_prot_XP_039685850.1_5069 or lcl_NC_053047.1_prot_XP_013452221.1_1593.
- O2, oxygen + 2 H+, proton + 2 Reduced ferredoxin + 3'-Hydroxyechinenone <-> H2O, water + 2 Oxidized ferredoxin + Adonixanthin in the chloroplast. 3'-hydroxyechinenone,reduced ferredoxin [iron-sulfur] cluster:oxygen 3-oxidoreductase (EC 1.14.15.24), encoded by lcl_NC_053042.1_prot_XP_003592203.1_5068 or lcl_NC_053042.1_prot_XP_039685850.1_5069 or lcl_NC_053047.1_prot_XP_013452221.1_1593.
- O2, oxygen + 2 H+, proton + 2 Reduced ferredoxin + 3-Hydroxyechinenone <-> H2O, water + 2 Oxidized ferredoxin + Adonixanthin in the chloroplast. 3-hydroxyechinenone,reduced ferredoxin [iron-sulfur] cluster:oxygen 3-oxidoreductase (EC 1.14.15.24), encoded by lcl_NC_053042.1_prot_XP_003592203.1_5068 or lcl_NC_053042.1_prot_XP_039685850.1_5069 or lcl_NC_053047.1_prot_XP_013452221.1_1593.
- O2, oxygen + H+, proton + [Reduced NADPH---hemoprotein reductase] + alpha-Carotene <-> H2O, water + [Oxidized NADPH---hemoprotein reductase] + alpha-Cryptoxanthin in the chloroplast. alpha-carotene,[reduced NADPH---hemoprotein reductase]:oxygen oxidoreductase (3-hydroxylating) (EC 1.14.14.158), no gene assigned.
- O2, oxygen + 2 H+, proton + 2 Reduced ferredoxin + alpha-Cryptoxanthin <-> H2O, water + 2 Oxidized ferredoxin + Lutein in the chloroplast. alpha-cryptoxanthin,reduced ferredoxin [iron-sulfur] cluster:oxygen 3-oxidoreductase (EC 1.14.15.24), encoded by lcl_NC_053042.1_prot_XP_003592203.1_5068 or lcl_NC_053042.1_prot_XP_039685850.1_5069 or lcl_NC_053047.1_prot_XP_013452221.1_1593.
- O2, oxygen + 2 H+, proton + 2 Reduced ferredoxin + Canthaxanthin <-> H2O, water + 2 Oxidized ferredoxin + Phoenicoxanthin in the chloroplast. canthaxanthin,reduced ferredoxin [iron-sulfur] cluster:oxygen 3-oxidoreductase (EC 1.14.15.24), encoded by lcl_NC_053042.1_prot_XP_003592203.1_5068 or lcl_NC_053042.1_prot_XP_039685850.1_5069 or lcl_NC_053047.1_prot_XP_013452221.1_1593.
- O2, oxygen + 2 H+, proton + 2 Reduced ferredoxin + Phoenicoxanthin <-> H2O, water + 2 Oxidized ferredoxin + Astaxanthin in the chloroplast. phoenicoxanthin,reduced ferredoxin [iron-sulfur] cluster:oxygen 3'-oxidoreductase (EC 1.14.15.24), encoded by lcl_NC_053042.1_prot_XP_003592203.1_5068 or lcl_NC_053042.1_prot_XP_039685850.1_5069 or lcl_NC_053047.1_prot_XP_013452221.1_1593.
- NADPH + [Oxidized NADPH---hemoprotein reductase] <-> NADP+ + [Reduced NADPH---hemoprotein reductase] in the chloroplast. cytochrome P-450 reductase (EC 1.6.2.4), no gene assigned. Probably in the ER; noother way to reduce this compound was found
- Lycopene -> gamma-carotene in the chloroplast. carotenoid beta-end group lyase (decyclizing) (EC 5.5.1.19), encoded by lcl_NC_053048.1_prot_XP_003625025.2_3357.
- gamma-carotene -> beta-Carotene in the chloroplast. carotenoid beta-end group lyase (decyclizing) (EC 5.5.1.19), encoded by lcl_NC_053048.1_prot_XP_003625025.2_3357.
- O2, oxygen + 2 H+, proton + 2 Reduced ferredoxin + beta-Carotene -> H2O, water + 2 Oxidized ferredoxin + beta-Cryptoxanthin in the chloroplast. beta-carotene,reduced ferredoxin [iron-sulfur] cluster:oxygen 3-oxidoreductase (EC 1.14.15.24), encoded by lcl_NC_053042.1_prot_XP_003592203.1_5068 or lcl_NC_053042.1_prot_XP_039685850.1_5069 or lcl_NC_053047.1_prot_XP_013452221.1_1593.
- O2, oxygen + 2 H+, proton + 2 Reduced ferredoxin + beta-Cryptoxanthin -> H2O, water + 2 Oxidized ferredoxin + Zeaxanthin in the chloroplast. beta-cryptoxanthin,reduced ferredoxin [iron-sulfur] cluster:oxygen 3-oxidoreductase (EC 1.14.15.24), encoded by lcl_NC_053042.1_prot_XP_003592203.1_5068 or lcl_NC_053042.1_prot_XP_039685850.1_5069 or lcl_NC_053047.1_prot_XP_013452221.1_1593.
- O2, oxygen + 2 H+, proton + 2 Reduced ferredoxin + Zeaxanthin -> H2O, water + 2 Oxidized ferredoxin + Antheraxanthin in the chloroplast. zeaxanthin,NADH:oxygen oxidoreductase (EC 1.14.15.21), encoded by LOC11408584 or LOC120577445.
- O2, oxygen + 2 H+, proton + 2 Reduced ferredoxin + Antheraxanthin -> H2O, water + 2 Oxidized ferredoxin + Violaxanthin in the chloroplast. zeaxanthin,NADH:oxygen oxidoreductase (EC 1.14.15.21), encoded by LOC11408584 or LOC120577445.
- 2 O2, oxygen + 4 H+, proton + 4 Reduced ferredoxin + Zeaxanthin -> 2 H2O, water + 4 Oxidized ferredoxin + Violaxanthin in the chloroplast. zeaxanthin,NADH:oxygen oxidoreductase (EC 1.14.15.21), encoded by LOC11408584 or LOC120577445.
- 2 O2, oxygen + 4 H+, proton + 4 Reduced ferredoxin + beta-Carotene -> 2 H2O, water + 4 Oxidized ferredoxin + Zeaxanthin in the chloroplast. beta-carotene,reduced ferredoxin [iron-sulfur] cluster:oxygen 3-oxidoreductase (EC 1.14.15.24), encoded by lcl_NC_053042.1_prot_XP_003592203.1_5068 or lcl_NC_053042.1_prot_XP_039685850.1_5069 or lcl_NC_053047.1_prot_XP_013452221.1_1593.
- Lycopene -> delta-Carotene in the chloroplast. carotenoid psi-end group lyase (decyclizing); 5.5.1.18, no gene assigned.
- delta-Carotene -> alpha-Carotene in the chloroplast. carotenoid beta-end group lyase (decyclizing); 5.5.1.19, encoded by lcl_NC_053048.1_prot_XP_003625025.2_3357.
- all-trans-Neurosporene <-> beta-Zeacarotene in the chloroplast. carotenoid beta-end group lyase (decyclizing); 5.5.1.19, encoded by lcl_NC_053048.1_prot_XP_003625025.2_3357.
- beta-Zeacarotene <-> 7,8-Dihydro-beta-carotene in the chloroplast. carotenoid beta-end group lyase (decyclizing); 5.5.1.19, encoded by lcl_NC_053048.1_prot_XP_003625025.2_3357.
- 15-cis-Phytoene + 2 Plastoquinone-9 -> 2 Plastoquinol-9 + 9,15,9'-tricis-zeta-Carotene in the chloroplast. 15-cis-phytoene:plastoquinone oxidoreductase (EC 1.3.5.5), encoded by LOC11432737 or lcl_NC_053044.1_prot_XP_024633627.1_3705.
- 9,15,9'-tricis-zeta-Carotene <-> 9,9'-dicis-zeta-Carotene in the chloroplast. 9,15,9'-tricis-zeta-carotene cis-trans-isomerase (EC 5.2.1.12), encoded by LOC11436315 or LOC11437558.
- 2 Quinone + 9,9'-dicis-zeta-Carotene <-> 2 Hydroquinone + 7,9,7',9'-tetracis-Lycopene in the chloroplast. 9,9'-dicis-zeta-carotene:quinone oxidoreductase (EC 1.3.5.6), encoded by LOC11415648 or lcl_NC_053042.1_prot_XP_003591015.2_3951.
- Quinone + 9,9'-dicis-zeta-Carotene <-> Hydroquinone + 7,9,9'-tricis-Neurosporene in the chloroplast. 9,9'-dicis-zeta-carotene:quinone oxidoreductase (EC 1.3.5.6), encoded by LOC11415648 or lcl_NC_053042.1_prot_XP_003591015.2_3951.
- Quinone + 7,9,9'-tricis-Neurosporene <-> Hydroquinone + 7,9,7',9'-tetracis-Lycopene in the chloroplast. 7,9,9'-tricis-neurosporene:quinone oxidoreductase (EC 1.3.5.6), encoded by LOC11415648 or lcl_NC_053042.1_prot_XP_003591015.2_3951.
- 15-cis-Phytoene + Plastoquinone-9 -> Plastoquinol-9 + 15,9'-dicis-Phytofluene in the chloroplast. 15-cis-phytoene:plastoquinone oxidoreductase (EC 1.3.5.5), encoded by LOC11432737 or lcl_NC_053044.1_prot_XP_024633627.1_3705.
- Plastoquinone-9 + 15,9'-dicis-Phytofluene -> Plastoquinol-9 + 9,15,9'-tricis-zeta-Carotene in the chloroplast. 15,9'-dicis-phytofluene:plastoquinone oxidoreductase (EC 1.3.5.5), encoded by LOC11432737 or lcl_NC_053044.1_prot_XP_024633627.1_3705.
- O2, oxygen + 9-cis-Violaxanthin <-> Xanthoxin + C25-Epoxy-apo-aldehyde in the chloroplast. 9-cis-Violaxanthin:9-cis-epoxycarotenoid dioxygenase (EC 1.13.11.51), encoded by LOC120577706 or LOC25487063.
- O2, oxygen + 9-cis-Epoxycarotenoid <-> Xanthoxin + 12'-apo-Carotenal in the chloroplast. 9-cis-epoxycarotenoid 11,12-dioxygenase (EC 1.13.11.51), encoded by LOC120577706 or LOC25487063.
- 3,4-Dehydrolycopene <-> Torulene in the chloroplast. lycopene cyclase; 5.5.1.19, encoded by lcl_NC_053048.1_prot_XP_003625025.2_3357.